EMBL GEMs Lactobacillus algidus DSM 15638: Methylglyoxal Metabolism
Organism: Lactobacillus algidus DSM 15638
3 reactions and 3 genes.
The model file names no subsystems; reactions are grouped by the subsystem or pathway that their identifiers have in BiGG, VMH, KEGG or MetaCyc, so a group may be only a fragment of its pathway.

1. Methylglyoxal synthase, EC 4.2.3.3
   Dihydroxyacetone phosphate → Methylglyoxal + Phosphate  (cytosol)
   Genes: AC19D9_RS05175 [WP_057974425_1] (can also be spontaneous)

2. Aldose reductase (methylglyoxal), EC 1.1.1.-
   H+ + Methylglyoxal + NADPH → Acetol + NADP+  (cytosol)
   Genes: AC19D9_RS04070 [WP_057974083_1]

3. L-Lactaldehyde:NADP+ 1-oxidoreductase, EC 1.2.1.49
   H+ + Methylglyoxal + NADPH → L-Lactaldehyde + NADP+  (cytosol)
   Genes: AC19D9_RS05240 [WP_057974412_1]